Fructose and mannose metabolism in Bradyrhizobium yuanmingense CCBAU 05623
Subsystem of AGORA2 Bradyrhizobium yuanmingense CCBAU 05623, a genome-scale metabolic model of Bradyrhizobium yuanmingense CCBAU 05623, version 2.01. It holds 10 reactions and 14 genes.

reaction | equation | compartment | EC | gene rule | PMID
D-Fructose 1-Phosphate D-Glyceraldehyde-3-Phosphate-Lyase | D-Fructose 1-phosphate <=> Dihydroxyacetone phosphate + D-Glyceraldehyde | cytosol | 4.1.2.13 | IC58_RS12135 or IC58_RS08945 | -
mannitol-1-phosphate 5-dehydrogenase | D-Mannitol 1-phosphate + NAD+ <=> D-Fructose 6-phosphate + H+ + NADH | cytosol | 1.1.1.17 | - | -
D-Fructose-6-phosphate D-erythrose-4-phosphate-lyase | D-Fructose 6-phosphate + phosphate => Acetyl phosphate + D-Erythrose 4-phosphate + H2O | cytosol | 4.1.2.22 | IC58_RS09460 | -
Mannose-6-Phosphate Isomerase | D-Mannose 6-phosphate <=> D-Fructose 6-phosphate | cytosol | 5.3.1.8 | IC58_RS32975 or IC58_RS28655 | -
Mannose-1-Phosphate Guanylyltransferase (GDP) | GDP + H+ + D-Mannose 1-phosphate => GDP-alpha-D-mannose(2-) + phosphate | cytosol | 2.7.7.22 | IC58_RS32975 | -
GDP-D-Mannose Dehydratase | GDP-alpha-D-mannose(2-) => GDP-4-dehydro-6-deoxy-alpha-D-mannose(2-) + H2O | cytosol | 4.2.1.47 | IC58_RS05345 or IC58_RS29620 | -
GDP-L-Fucose Synthase | GDP-4-dehydro-6-deoxy-alpha-D-mannose(2-) + H+ + NADPH => GDP-L-fucose(2-) + NADP+ | cytosol | 1.1.1.271 | IC58_RS29625 or IC58_RS05355 | -
Phosphomannomutase | D-Mannose 1-phosphate <=> D-Mannose 6-phosphate | cytosol | 5.4.2.8 | IC58_RS34700 or IC58_RS22745 | -
xylose isomerase | D-glucose <=> D-Fructose | cytosol | 5.3.1.5 | IC58_RS25765 | -
Hexokinase (D-Fructose:ATP) | ATP + D-Fructose => ADP + D-Fructose 6-phosphate + H+ | cytosol | 2.7.1.1, 2.7.1.4 | IC58_RS04180 or IC58_RS13520 | -